One subsystem of AGORA2 Escherichia coli HM27, a genome-scale metabolic model of Escherichia coli HM27, version 2.01: 20 reactions and 38 genes.

1. Hexosaminidase, EC 3.2.1.52
   N,N-diacetylchitobiose + H2O <=> 2 N-acetyl-D-glucosamine  (cytosol)
   Genes: WP_000529300.1

2. UDPglucosamine 4-epimerase
   UDP-glucosamine <=> UDP-galactosamine  (cytosol)
   Genes: WP_001265443.1 or HM27_RS06195

3. Hexokinase (D-Glucosamine:ATP), EC 2.7.1.1, 2.7.1.8
   ATP + D-Glucosamine => ADP + D-Glucosamine 6-phosphate + H+  (cytosol)
   Genes: WP_001207098.1 or HM27_RS18670

4. Glucosamine-6-Phosphate Deaminase, EC 3.5.99.6
   D-Glucosamine 6-phosphate + H2O => D-Fructose 6-phosphate + Ammonium  (cytosol)
   Genes: WP_019841262.1 or WP_001237072.1 or HM27_RS05785

5. Glutamine-Fructose-6-Phosphate Transaminase, EC 2.6.1.16
   D-Fructose 6-phosphate + L-glutamine => D-Glucosamine 6-phosphate + L-glutamate  (cytosol)
   Genes: HM27_RS02280 or HM27_RS21015

6. Phosphoacetylglucosamine Mutase, EC 5.4.2.3
   N-acetyl-D-glucosamine 6-phosphate(2-) <=> N-Acetyl-D-glucosamine 1-phosphate  (cytosol)
   Genes: WP_000816466.1 or WP_001468077.1 or HM27_RS02530

7. UDP-N-Acetylglucosamine Diphosphorylase, EC 2.7.7.23
   N-Acetyl-D-glucosamine 1-phosphate + H+ + UTP => Diphosphate + UDP-N-acetyl-alpha-D-glucosamine(2-)  (cytosol)
   Genes: (HM27_RS02285 and HM27_RS02285) or (WP_000253975.1 or HM27_RS05650)

8. UDP-N-acetylglucosamine 2-epimerase, EC 5.1.3.14
   UDP-N-acetyl-alpha-D-glucosamine(2-) <=> UDP-N-acetyl-D-mannosamine  (cytosol)
   Genes: HM27_RS24120 or WP_000866670.1 or WP_000734424.1 or HM27_RS05110

9. UDP-N-acetyl-D-mannosamine oxidoreductase, EC 1.1.1.336
   H2O + 2 NAD+ + UDP-N-acetyl-D-mannosamine => 3 H+ + 2 NADH + UDP-N-acetyl-D-mannosaminouronate  (cytosol)
   Genes: WP_000006615.1 or HM27_RS05105

10. UDP-N-acetyl-D-glucosamine 2-epimerase (Hydrolysis), EC 3.2.1.183, 5.1.3.14, 5.1.3.7
   H2O + UDP-N-acetyl-alpha-D-glucosamine(2-) <=> N-acetyl-D-mannosamine + H+ + UDP  (cytosol)
   Genes: HM27_RS05110 or WP_000734424.1 or WP_000866670.1 or HM27_RS24120

11. N-acetylneuraminate synthase, EC 2.5.1.56, 4.1.3.19
   N-acetyl-D-mannosamine + H2O + Phosphoenolpyruvate => N-acetylneuraminate + phosphate  (cytosol)
   Genes: (HM27_RS18920 or WP_001468398.1) or WP_001062129.1

12. N-Acetylneuraminate lyase, EC 4.1.3.3
   N-acetylneuraminate => N-acetyl-D-mannosamine + Pyruvate  (cytosol)
   Genes: (WP_000224714.1 or HM27_RS08930) or (WP_000224714.1 or HM27_RS08930)

13. N-Acetyl-D-Mannosamine Kinase, EC 2.7.1.60
   N-acetyl-D-mannosamine + ATP => N-acetyl-D-mannosamine 6-phosphate(2-) + ADP + H+  (cytosol)
   Genes: HM27_RS08945 or WP_001535609.1

14. N-Acetylneuraminate 9-Phosphate Pyruvate-Lyase (Pyruvate-Phosphorylating), EC 2.5.1.57
   N-acetyl-D-mannosamine 6-phosphate(2-) + H2O + Phosphoenolpyruvate => N-Acetylneuraminate 9-phosphate + phosphate  (cytosol)
   Genes: WP_001062129.1

15. N-acetylmannosamine 6-phosphate epimerase, EC 5.1.3.9
   N-acetyl-D-mannosamine 6-phosphate(2-) <=> N-acetyl-D-glucosamine 6-phosphate(2-)  (cytosol)
   Genes: HM27_RS08940

16. N-Acetylglucosamine-6-Phosphate Deacetylase, EC 3.5.1.25
   N-acetyl-D-glucosamine 6-phosphate(2-) + H2O => Acetate + D-Glucosamine 6-phosphate  (cytosol)
   Genes: WP_000271154.1 or WP_001468209.1 or HM27_RS05790

17. N-Acetyl-D-mannosamine 6-phosphate hydrolase
   N-acetyl-D-mannosamine + phosphate <=> N-acetyl-D-mannosamine 6-phosphate(2-) + H2O  (cytosol)
   Genes: WP_001298457.1

18. UDP-N-Acetylglucosamine 4-Epimerase, EC 5.1.3.7
   UDP-N-acetyl-alpha-D-glucosamine(2-) <=> UDP-N-acetyl-D-galactosamine(2-)  (cytosol)
   Genes: HM27_RS06195 or (HM27_RS06195 or WP_001265443.1)

19. UDP-N-acetylglucosamine acyltransferase, EC 2.3.1.129
   (R)-3-Hydroxytetradecanoyl-[acyl-carrier protein] + UDP-N-acetyl-alpha-D-glucosamine(2-) <=> acyl carrier protein + UDP-3-O-(3-hydroxytetradecanoyl)-N-acetylglucosamine  (cytosol)
   Genes: WP_000565966.1 or HM27_RS19985

20. UDP-N-acetylglucosamine 1-carboxyvinyltransferase (EC 2.5.1.7)
   Phosphoenolpyruvate + UDP-N-acetyl-alpha-D-glucosamine(2-) <=> phosphate + UDP-N-acetyl-3-O-(1-carboxyvinyl)-D-glucosamine  (cytosol)
   Genes: WP_000357259.1 or HM27_RS09080

Genes: WP_000816466.1, WP_001468077.1, HM27_RS02530, WP_001062129.1, HM27_RS18920, WP_001468398.1, WP_000224714.1, HM27_RS08930, WP_000271154.1, WP_001468209.1, HM27_RS05790, WP_000529300.1, HM27_RS08940, HM27_RS08945, WP_001535609.1, WP_001298457.1, WP_001265443.1, HM27_RS06195, WP_019841262.1, WP_001237072.1, HM27_RS05785, HM27_RS02280, HM27_RS21015, WP_001207098.1, HM27_RS18670, WP_000006615.1, HM27_RS05105, HM27_RS24120, WP_000866670.1, WP_000734424.1, HM27_RS05110, WP_000565966.1, HM27_RS19985, WP_000357259.1, HM27_RS09080, HM27_RS02285, WP_000253975.1, HM27_RS05650

Subsystem: Aminosugar metabolism